Pentose phosphate pathway in Wolbachia endosymbiont of Trichogramma pretiosum wTpre
Subsystem of EMBL GEMs Wolbachia endosymbiont of Trichogramma pretiosum wTpre, a genome-scale metabolic model of Wolbachia endosymbiont of Trichogramma pretiosum wTpre. It holds 5 reactions and 3 genes.
The model file names no subsystems; reactions are grouped by the subsystem or pathway that their identifiers have in BiGG, VMH, KEGG or MetaCyc, so a group may be only a fragment of its pathway.

reaction | equation | compartment | EC | gene rule | PMID
RPI: Ribose-5-phosphate isomerase | Alpha-D-Ribose 5-phosphate ⇌ D-Ribulose 5-phosphate | cytosol | 5.3.1.6 | - | -
RPE: Ribulose 5-phosphate 3-epimerase | D-Ribulose 5-phosphate ⇌ D-Xylulose 5-phosphate | cytosol | 5.1.3.1 | WP_068652035.1 | -
TKT1: Transketolase | Alpha-D-Ribose 5-phosphate + D-Xylulose 5-phosphate ⇌ Glyceraldehyde 3-phosphate + Sedoheptulose 7-phosphate | cytosol | 2.2.1.1 | WP_068651568.1 | -
TALA: Transaldolase | Glyceraldehyde 3-phosphate + Sedoheptulose 7-phosphate ⇌ D-Erythrose 4-phosphate + D-Fructose 6-phosphate | cytosol | 2.2.1.2 | WP_068651688.1 | -
TKT2: Transketolase | D-Erythrose 4-phosphate + D-Xylulose 5-phosphate ⇌ D-Fructose 6-phosphate + Glyceraldehyde 3-phosphate | cytosol | 2.2.1.1 | WP_068651568.1 | -